Organism: Homo sapiens
Category: Metabolite Pathway / Metabolic

Description:
A triglyceride (TG, triacylglycerol, TAG, or triacylglyceride) is an ester derived from glycerol and three fatty acids. Triglycerides are the main constituents of body fat in humans and other animals, as well as vegetable fat. They are also present in the blood to enable the bidirectional transference of adipose fat and blood glucose from the liver, and are a major component of human skin oils. (Wikipedia) De novo biosynthesis of triglycerides is also known as the phosphatidic acid pathway, and it is mainly associated with the liver and adipose tissue. All membrane-localized enzymes are coloured dark green in the image. First, dihydroxyacetone phosphate (or glycerone phosphate) from glycolysis is used by the cytosolic enzyme glycerol-3-phosphate dehydrogenase [NAD(+)] to synthesize sn-glycerol 3-phosphate. Second, the mitochondrial outer membrane enzyme glycerol-3-phosphate acyltransferase esterifies an acyl-group to the sn-1 position of sn-glycerol 3-phosphate to form 1-acyl-sn-glycerol 3-phosphate (lysophosphatidic acid or LPA). The next three steps are localized to the endoplasmic reticulum membrane. The enzyme 1-acyl-sn-glycerol-3-phosphate acyltransferase converts LPA into phosphatidic acid (1,2-diacyl-sn-glycerol 3-phosphate) by esterifying an acyl-group to the sn-2 position of the glycerol backbone. Next, magnesium-dependent phosphatidate phosphatase catalyzes the conversion of phosphatidic acid into diacylglycerol. Last, the enzyme diacylglycerol O-acyltransferase synthesizes triacylglycerol from diacylglycerol and a fatty acyl-CoA.

Proteins:
Glycerol-3-phosphate acyltransferase 1, mitochondrial (GPAM, Q9HCL2); Glycerol-3-phosphate dehydrogenase [NAD(+)], cytoplasmic (GPD1, P21695); 1-acyl-sn-glycerol-3-phosphate acyltransferase alpha (AGPAT1, Q99943); Diacylglycerol O-acyltransferase 1 (DGAT1, O75907); Phosphatidate phosphatase LPIN1 (LPIN1, Q14693)

Metabolites:
Coenzyme A; DG(16:1(9Z)/18:1(11Z)/0:0); Dihydroxyacetone phosphate; Eicosatetraenoyl-CoA; Glycerol 3-phosphate; Hydrogen Ion; LPA(16:1(9Z)/0:0); NAD; NADH; PA(16:1(9Z)/18:1(11Z)); Palmitoleyl-CoA; Phosphate; TG(16:1(9Z)/18:1(11Z)/20:4(8Z,11Z,14Z,17Z)); Water; cis-Vaccenoyl-CoA

Reactions:
1. NADH + Dihydroxyacetone phosphate + Hydrogen Ion => NAD + Glycerol 3-phosphate; enzyme: Glycerol-3-phosphate dehydrogenase [NAD(+)], cytoplasmic (GPD1)
2. Palmitoleyl-CoA + Glycerol 3-phosphate => Coenzyme A + LPA(16:1(9Z)/0:0); enzyme: Glycerol-3-phosphate acyltransferase 1, mitochondrial (GPAM)
3. LPA(16:1(9Z)/0:0) + cis-Vaccenoyl-CoA => Coenzyme A + PA(16:1(9Z)/18:1(11Z)); enzyme: 1-acyl-sn-glycerol-3-phosphate acyltransferase alpha (AGPAT1)
4. PA(16:1(9Z)/18:1(11Z)) + Water => DG(16:1(9Z)/18:1(11Z)/0:0) + Phosphate; enzyme: Phosphatidate phosphatase LPIN1 (LPIN1)
5. DG(16:1(9Z)/18:1(11Z)/0:0) + Eicosatetraenoyl-CoA => Coenzyme A + TG(16:1(9Z)/18:1(11Z)/20:4(8Z,11Z,14Z,17Z)); enzyme: Diacylglycerol O-acyltransferase 1 (DGAT1)

Linked pathways:
Glycolysis via Dihydroxyacetone phosphate

References:
PMID 18238778, PMID 21873652, PMID 16214399, PMID 8944226, PMID 24549054, PMID 7772607, PMID 14702039, PMID 17974005

Pathway: De Novo Triacylglycerol Biosynthesis TG(16:1(9Z)/18:1(11Z)/20:4(8Z,11Z,14Z,17Z)) (SMP0021348, PW022223)